One subsystem of Model Exported from COBRA Toolbox (Ampholyt/ppa-yli-comparison), a genome-scale metabolic model of Yarrowia lipolytica CLIB122: 65 reactions and 27 genes.

- Fumarate + (S)-Dihydroorotate ⇌ Succinate + Orotate in the cytoplasm. dihydroorotate dehydrogenase (fumarate) (EC 1.3.98.1), encoded by YALI0D18920g.
- Diphosphate + Orotidine 5-phosphate ⇌ 5-Phospho-alpha-D-ribose 1-diphosphate + Orotate in the cytoplasm. Orotidine-5'-phosphate:diphosphate phospho-alpha-D-ribosyl-transferase (EC 2.4.2.10), encoded by YALI0F21527g.
- 5-Phospho-alpha-D-ribose 1-diphosphate + Uracil → Diphosphate + UMP in the cytoplasm. UMP:diphosphate phospho-alpha-D-ribosyltransferase (EC 2.4.2.9), encoded by YALI0E20625g or YALI0F31273g.
- ATP + UMP ⇌ ADP + UDP in the cytoplasm. ATP:UMP phosphotransferase (EC 2.7.4.14), encoded by YALI0F09339g.
- H2O + UMP → Orthophosphate + Uridine in the cytoplasm. Uridine 5'-monophosphate phosphohydrolase (EC 3.1.3.5), encoded by YALI0A08217g or YALI0C19866g.
- ATP + Uridine → H+ + ADP + UMP in the cytoplasm. ATP:uridine 5'-phosphotransferase (EC 2.7.1.48), encoded by YALI0E31009g.
- H+ + Orotidine 5-phosphate ⇌ CO2 + UMP in the cytoplasm. orotidine-5'-phosphate carboxy-lyase (UMP-forming), no gene assigned.
- Orotidine 5'-phosphate ⇌ CO2 + UMP in the cytoplasm. Orotidine 5'-phosphate carboxy-lyase (UMP-forming), no gene assigned.
- UTP + Uridine → H+ + UDP + UMP in the cytoplasm. UTP:uridine 5'-phosphotransferase (EC 2.7.1.48), encoded by YALI0E31009g.
- GTP + Uridine → H+ + GDP + UMP in the cytoplasm. GTP:uridine 5'-phosphotransferase (EC 2.7.1.48), encoded by YALI0E31009g.
- ITP + Uridine → H+ + IDP + UMP in the cytoplasm. ITP:uridine 5'-phosphotransferase (EC 2.7.1.48), encoded by YALI0E31009g.
- dATP + Uridine → H+ + dADP + UMP in the cytoplasm. dATP:uridine 5'-phosphotransferase (EC 2.7.1.48), encoded by YALI0E31009g.
- dGTP + Uridine → H+ + dGDP + UMP in the cytoplasm. dGTP:uridine 5'-phosphotransferase (EC 2.7.1.48), encoded by YALI0E31009g.
- Uridine + dTTP → H+ + UMP + dTDP in the cytoplasm. dTTP:uridine 5'-phosphotransferase (EC 2.7.1.48), encoded by YALI0E31009g.
- ATP + dTDP ⇌ ADP + dTTP in the cytoplasm. ATP:dTDP phosphotransferase (EC 2.7.4.6), encoded by YALI0F09229g.
- Cytidine + dTTP → H+ + CMP + dTDP in the cytoplasm. dTTP:cytidine 5'-phosphotransferase (EC 2.7.1.48), encoded by YALI0E31009g.
- ATP + dTMP ⇌ ADP + dTDP in the cytoplasm. ATP:dTMP phosphotransferase (EC 2.7.4.9), encoded by YALI0C13354g.
- H2O + dTDP → H+ + Orthophosphate + dTMP in the cytoplasm. dTDP phosphohydrolase (EC 3.6.1.5), encoded by YALI0C19712g.
- H2O + dTMP → Orthophosphate + Thymidine in the cytoplasm. Thymidylate 5'-phosphohydrolase (EC 3.1.3.5), encoded by YALI0A08217g or YALI0C19866g.
- Orthophosphate + Thymidine ⇌ 2-Deoxy-D-ribose 1-phosphate + Thymine in the cytoplasm. Thymidine:phosphate deoxy-alpha-D-ribosyltransferase (EC 3.5.4.1), encoded by YALI0F22517g.
- NH3 + Thymine ⇌ H2O + 5-methylcytosine in the cytoplasm. 5-Methylcytosine aminohydrolase (EC 3.2.2.3), encoded by YALI0F03597g.
- H2O + dTTP → H+ + Orthophosphate + dTDP in the cytoplasm. dTTP nucleotidohydrolase (EC 3.6.1.5), encoded by YALI0C19712g.
- Uridine + dCTP → H+ + dCDP + UMP in the cytoplasm. dCTP:uridine 5'-phosphotransferase (EC 2.7.1.48), encoded by YALI0E31009g.
- ATP + dCMP ⇌ ADP + dCDP in the cytoplasm. ATP:dCMP phosphotransferase (EC 2.7.4.14), encoded by YALI0F09339g.
- ATP + dCDP ⇌ ADP + dCTP in the cytoplasm. ATP:dCDP phosphotransferase (EC 2.7.4.6), encoded by YALI0F09229g.
- Cytidine + dCTP → H+ + CMP + dCDP in the cytoplasm. dCTP:cytidine 5'-phosphotransferase (EC 2.7.1.48), encoded by YALI0E31009g.
- Uridine + dUTP → H+ + dUDP + UMP in the cytoplasm. dUTP:uridine 5'-phosphotransferase (EC 2.7.1.48), encoded by YALI0E31009g.
- ATP + dUDP ⇌ ADP + dUTP in the cytoplasm. ATP:dUDP phosphotransferase (EC 2.7.4.6), encoded by YALI0F09229g.
- Cytidine + dUTP → H+ + CMP + dUDP in the cytoplasm. dUTP:cytidine 5'-phosphotransferase (EC 2.7.1.48), encoded by YALI0E31009g.
- ATP + dUMP ⇌ ADP + dUDP in the cytoplasm. ATP:dUMP phosphotransferase (EC 2.7.4.9), encoded by YALI0C13354g.
- H2O + dUTP → H+ + Diphosphate + dUMP in the cytoplasm. dUTP nucleotidohydrolase (EC 3.6.1.23), encoded by YALI0F19448g.
- 5,10-Methylenetetrahydrofolate + dUMP → Dihydrofolate + dTMP in the cytoplasm. 5,10-Methylenetetrahydrofolate:dUMP C-methyltransferase (EC 2.1.1.45), encoded by YALI0C10901g.
- H+ + H2O + dCMP ⇌ NH3 + dUMP in the cytoplasm. dCMP aminohydrolase (EC 3.5.4.12), encoded by YALI0C23210g.
- H2O + dUMP → Orthophosphate + Deoxyuridine in the cytoplasm. 2'-deoxyuridine 5'-monophosphate phosphohydrolase (EC 1.3.5.2), encoded by YALI0D18920g.
- Orthophosphate + Deoxyuridine → 2-Deoxy-D-ribose 1-phosphate + Uracil in the cytoplasm. deoxyuridine:orthophosphate 2-deoxy-D-ribosyltransferase; deoxyuridine:orthophosphate ribosyltransferase (EC 2.4.2.1), encoded by YALI0F30129g.
- Orthophosphate + Uridine ⇌ alpha-D-Ribose 1-phosphate + Uracil in the cytoplasm. Uridine:phosphate alpha-D-ribosyltransferase, no gene assigned.
- Orthophosphate + Cytidine ⇌ alpha-D-Ribose 1-phosphate + Cytosine in the cytoplasm. Cytidine:orthophosphate alpha-D-ribosyltransferase, no gene assigned.
- H+ + H2O + Cytosine → NH3 + Uracil in the cytoplasm. Cytosine aminohydrolase (EC 3.5.4.1), encoded by YALI0F22517g.
- H2O + Uridine → D-Ribose + Uracil in the cytoplasm. Uridine ribohydrolase (EC 3.1.3.5), encoded by YALI0A08217g or YALI0C19866g.
- (S)-Dihydroorotate + Quinone ⇌ Orotate + Hydroquinone in the cytoplasm. (S)-dihydroorotate:quinone oxidoreductase, no gene assigned.
- ATP + CMP ⇌ ADP + CDP in the cytoplasm. ATP:CMP phosphotransferase (EC 2.7.4.14), encoded by YALI0F09339g.
- Thioredoxin + CDP → H2O + Thioredoxin disulfide + dCDP in the cytoplasm. 2'-Deoxycytidine diphosphate:oxidized-thioredoxin 2'-oxidoreductase (EC 1.17.4.1), encoded by YALI0B03630g and YALI0D03333g and YALI0F31735g.
- H+ + NADPH + Thioredoxin disulfide → NADP+ + Thioredoxin in the cytoplasm. NADPH:oxidized-thioredoxin oxidoreductase (EC 1.8.1.9), encoded by YALI0D27126g.
- UDP + Thioredoxin → H2O + Thioredoxin disulfide + dUDP in the cytoplasm. 2'-Deoxyuridine 5'-diphosphate:oxidized-thioredoxin 2'-oxidoreductase (EC 1.17.4.1), encoded by YALI0B03630g and YALI0D03333g and YALI0F31735g.
- ATP + CDP ⇌ ADP + CTP in the cytoplasm. ATP:CDP phosphotransferase (EC 2.7.4.6), encoded by YALI0F09229g.
- H2O + CTP → H+ + Orthophosphate + CDP in the cytoplasm. CTP phosphohydrolase (EC 3.6.1.5), encoded by YALI0C19712g.
- H2O + CDP → H+ + Orthophosphate + CMP in the cytoplasm. CDP phosphohydrolase (EC 3.6.1.5), encoded by YALI0C19712g.
- ATP + UDP ⇌ ADP + UTP in the cytoplasm. ATP:UDP phosphotransferase (EC 2.7.4.6), encoded by YALI0F09229g.
- UTP + Cytidine → H+ + UDP + CMP in the cytoplasm. UTP:cytidine 5'-phosphotransferase (EC 2.7.1.48), encoded by YALI0E31009g.
- H2O + UTP → H+ + Orthophosphate + UDP in the cytoplasm. UTP phosphohydrolase (EC 3.6.1.5), encoded by YALI0C19712g.
- NH3 + ATP + UTP → 2 H+ + ADP + Orthophosphate + CTP in the cytoplasm. UTP:ammonia ligase (ADP-forming) (EC 6.3.4.2), encoded by YALI0B05368g.
- L-Glutamine + H2O + ATP + UTP → 2 H+ + L-Glutamate + ADP + Orthophosphate + CTP in the cytoplasm. UTP:L-glutamine amido-ligase (ADP-forming) (EC 6.3.4.2), encoded by YALI0B05368g.
- H2O + CMP → Orthophosphate + Cytidine in the cytoplasm. Cytidine-5'-monophosphate phosphohydrolase (EC 3.1.3.5), encoded by YALI0A08217g or YALI0C19866g.
- ATP + Cytidine → H+ + ADP + CMP in the cytoplasm. ATP:cytidine 5'-phosphotransferase (EC 2.7.1.48), encoded by YALI0E31009g.
- GTP + Cytidine → H+ + CMP + GDP in the cytoplasm. GTP:cytidine 5'-phosphotransferase (EC 2.7.1.48), encoded by YALI0E31009g.
- ITP + Cytidine → H+ + CMP + IDP in the cytoplasm. ITP:cytidine 5'-phosphotransferase (EC 2.7.1.48), encoded by YALI0E31009g.
- dATP + Cytidine → H+ + CMP + dADP in the cytoplasm. dATP:cytidine 5'-phosphotransferase (EC 2.7.1.48), encoded by YALI0E31009g.
- dGTP + Cytidine → H+ + CMP + dGDP in the cytoplasm. dGTP:cytidine 5'-phosphotransferase (EC 2.7.1.48), encoded by YALI0E31009g.
- H+ + H2O + Cytidine → NH3 + Uridine in the cytoplasm. Cytidine aminohydrolase (EC 3.5.4.5), encoded by YALI0D17072g.
- H2O + dCMP → Orthophosphate + Deoxycytidine in the cytoplasm. 2'-Deoxycytidine 5'-monophosphate phosphohydrolase (EC 3.1.3.5), encoded by YALI0A08217g or YALI0C19866g.
- H+ + H2O + Deoxycytidine → NH3 + Deoxyuridine in the cytoplasm. Deoxycytidine aminohydrolase (EC 3.5.4.5), encoded by YALI0D17072g.
- H2O + (S)-Dihydroorotate ⇌ H+ + N-Carbamoyl-L-aspartate in the cytoplasm. (S)-dihydroorotate amidohydrolase (EC 3.5.2.3), encoded by YALI0F22781g.
- H2O + UDP → H+ + Orthophosphate + UMP in the cytoplasm. UDP phosphohydrolase (EC 3.6.1.5), encoded by YALI0C19712g.
- L-Glutamine + H2O + 2 ATP + HCO3- → 2 H+ + L-Glutamate + 2 ADP + Orthophosphate + Carbamoyl phosphate in the cytoplasm. hydrogen-carbonate:L-glutamine amido-ligase (ADP-forming, carbamate-phosphorylating) (EC 6.3.5.5), encoded by (YALI0C23969g and YALI0D07370g) or YALI0E09493g.
- L-Aspartate + Carbamoyl phosphate → H+ + Orthophosphate + N-Carbamoyl-L-aspartate in the cytoplasm. carbamoyl-phosphate:L-aspartate carbamoyltransferase (EC 2.1.3.2), encoded by YALI0E09493g.

Subsystem: Pyrimidine metabolism